A KEGG organism pathway
Organism: Francisella tularensis subsp. tularensis SCHU S4 (Prokaryotes > Bacteria > other Gammaproteobacteria > Francisella)
Genes are placed on KEGG's reference pathway by orthology. The organism may not use every step.

[Reactions]
1D-myo-Inositol 3-phosphate => myo-Inositol. 1D-myo-Inositol 3-phosphate + H2O <=> myo-Inositol + Orthophosphate (R01187, EC 3.1.3.25). Catalysed by myo-inositol-1(or 4)-monophosphatase: suhB (FTT_1382).
1-Phosphatidyl-D-myo-inositol => Inositol 1-phosphate. 1-Phosphatidyl-D-myo-inositol + H2O <=> Inositol 1-phosphate + 1,2-Diacyl-sn-glycerol (R03332, EC 3.1.4.3). Catalysed by phospholipase C: acpA (FTT_0221).
Inositol 1-phosphate => myo-Inositol. Inositol 1-phosphate + H2O <=> myo-Inositol + Orthophosphate (R01185, EC 3.1.3.25). Catalysed by myo-inositol-1(or 4)-monophosphatase: suhB.
Glycerone phosphate => D-Glyceraldehyde 3-phosphate. D-Glyceraldehyde 3-phosphate <=> Glycerone phosphate (R01015, EC 5.3.1.1). Catalysed by triosephosphate isomerase (TIM): tpiA (FTT_0080).
myo-Inositol 4-phosphate => myo-Inositol. myo-Inositol 4-phosphate + H2O <=> myo-Inositol + Orthophosphate (R01186, EC 3.1.3.25). Catalysed by myo-inositol-1(or 4)-monophosphatase: suhB.

Name of this pathway: Inositol phosphate metabolism - Francisella tularensis subsp. tularensis SCHU S4
KEGG pathway ftu00562
Class: Metabolism > Carbohydrate metabolism
